AGORA2 Enterococcus faecium EnGen0308: O-glycan degradation
Organism: Enterococcus faecium EnGen0308
5 reactions and 8 genes.

reaction | equation | compartment | EC | gene rule | PMID
GD1BS: GD1b synthase | CMP-N-acetyl-beta-neuraminate(2-) + ganglioside GM1 <-> CMP + GD1b + proton | cytosol | - | UK5_RS03685 | -
GD2S: GD2 synthase | N-Acetyl-D-galactosaminyl-1,4-beta-N-acetylneuraminyl-2,3-alpha-D- galactosyl-1,4-beta-D-glucosylceramide + CMP-N-acetyl-beta-neuraminate(2-) <-> CMP + GD2 + proton | cytosol | - | UK5_RS03685 | -
GQ1S: GQ1 synthase | CMP-N-acetyl-beta-neuraminate(2-) + GT1a <-> CMP + GQ1 + proton | cytosol | - | UK5_RS03685 | -
GT1BS: GT1b synthase | CMP-N-acetyl-beta-neuraminate(2-) + N-acetylneuraminosyl-D-galactosyl-N-acetyl-D-galactosaminyl-(N-acetylneuraminosyl)-D-galactosyl-D-glucosylceramide dianion <-> CMP + GT1b + proton | cytosol | - | UK5_RS03685 | -
NEU23: Sialidase, Cytosol (Neu2) | GT1b + Water -> N-acetylneuraminate + GD1b | cytosol | - | UK5_RS06510 or UK5_RS05940 or WP_002327131.1 or UK5_RS12940 or UK5_RS11590 or WP_010731047.1 or WP_002327641.1 | -

Genes: UK5_RS03685, UK5_RS06510, UK5_RS05940, WP_002327131.1, UK5_RS12940, UK5_RS11590, WP_010731047.1, WP_002327641.1